Transport, Inner Membrane in Marinobacter adhaerens HP15
Subsystem of KBase model GCF_000166295.1, a genome-scale metabolic model of Marinobacter adhaerens HP15. It holds 42 reactions and 68 genes.
The model file names no subsystems; reactions are grouped by the subsystem or pathway that their identifiers have in BiGG, VMH, KEGG or MetaCyc, so a group may be only a fragment of its pathway.

reaction | equation | compartment | EC | gene rule | PMID
Cob(1)alamin transport via ABC system | H2O [cytosol] + ATP [cytosol] + Cbl [extracellular space] -> ADP [cytosol] + Phosphate [cytosol] + H+ [cytosol] + Cbl [cytosol] | several | 3.6.3.33 | HP15_RS17730 and HP15_RS17735 and HP15_RS19515 and HP15_RS17725 and HP15_RS19510 | -
D-glucosamine transport via PEP:Pyr PTS | Phosphoenolpyruvate [cytosol] + GLUM [extracellular space] <-> Pyruvate [cytosol] + D-Glucosamine phosphate [cytosol] | several | - | HP15_RS02320 and HP15_RS18410 | -
D-fructose transport via PEP:Pyr PTS | Phosphoenolpyruvate [cytosol] + D-Fructose [extracellular space] <-> Pyruvate [cytosol] + D-fructose-1-phosphate [cytosol] | several | - | HP15_RS02320 and HP15_RS18420 and HP15_RS18410 | -
mannitol transport via PEP:Pyr PTS | Phosphoenolpyruvate [cytosol] + D-Mannitol [extracellular space] <-> Pyruvate [cytosol] + D-mannitol-1-phosphate [cytosol] | several | - | HP15_RS02320 and HP15_RS18410 | -
maltose transport via PEP:Pyr PTS | Phosphoenolpyruvate [cytosol] + Maltose [extracellular space] <-> Pyruvate [cytosol] + maltose-6-phosphate [cytosol] | several | - | HP15_RS14670 or (HP15_RS02320 and HP15_RS18410) | -
sucrose transport via PEP:Pyr PTS | Phosphoenolpyruvate [cytosol] + Sucrose [extracellular space] <-> Pyruvate [cytosol] + 6-Phosphosucrose [cytosol] | several | - | HP15_RS02320 and HP15_RS18410 | -
Galactitol transport via PEP:Pyr PTS | Phosphoenolpyruvate [cytosol] + Dulcose [extracellular space] <-> Pyruvate [cytosol] + Galactitol 1-phosphate [cytosol] | several | - | HP15_RS02320 and HP15_RS18410 | -
N-Acetyl-D-glucosamine transport via PEP:Pyr PTS | Phosphoenolpyruvate [cytosol] + N-Acetyl-D-glucosamine [extracellular space] <-> Pyruvate [cytosol] + N-Acetyl-D-glucosamine 6-phosphate [cytosol] | several | - | HP15_RS02320 and HP15_RS18410 | -
arbutin transport via PEP:Pyr PTS | Phosphoenolpyruvate [cytosol] + Ursin [extracellular space] <-> Pyruvate [cytosol] + Arbutin-6P [cytosol] | several | - | HP15_RS02320 and HP15_RS18410 | -
D-sorbitol transport via PEP:Pyr PTS | Phosphoenolpyruvate [cytosol] + Sorbitol [extracellular space] <-> Pyruvate [cytosol] + Sorbitol 6-phosphate [cytosol] | several | - | HP15_RS02320 and HP15_RS18410 | -
D-mannose transport via PEP:Pyr PTS | Phosphoenolpyruvate [cytosol] + D-Mannose [extracellular space] <-> Pyruvate [cytosol] + D-mannose-6-phosphate [cytosol] | several | - | HP15_RS02320 and HP15_RS18410 | -
D-glucose transport via PEP:Pyr PTS | D-Glucose [extracellular space] + Phosphoenolpyruvate [cytosol] <-> Pyruvate [cytosol] + D-glucose-6-phosphate [cytosol] | several | - | HP15_RS02320 and HP15_RS18410 | -
trehalose transport via PEP:Pyr PTS | Phosphoenolpyruvate [cytosol] + TRHL [extracellular space] <-> Pyruvate [cytosol] + Trehalose 6-phosphate [cytosol] | several | - | HP15_RS02320 and HP15_RS18410 | -
ATP phosphohydrolase (glycerol-3-phosphate-importing) | H2O [cytosol] + ATP [cytosol] + Glycerol-3-phosphate [extracellular space] -> ADP [cytosol] + Phosphate [cytosol] + H+ [cytosol] + Glycerol-3-phosphate [cytosol] | several | 3.6.3.20, 7.6.2.j | HP15_RS10765 or HP15_RS10755 or (HP15_RS10800 and HP15_RS10760 and HP15_RS10745) | -
Na+/glutamate symport | L-Glutamate [extracellular space] + Na+ [extracellular space] <-> L-Glutamate [cytosol] + Na+ [cytosol] | several | - | HP15_RS13295 | -
nonpolar-amino-acid-transporting ATPase | H2O [cytosol] + ATP [cytosol] + L-Leucine [extracellular space] -> ADP [cytosol] + Phosphate [cytosol] + H+ [cytosol] + L-Leucine [cytosol] | several | 3.6.3.22 | (HP15_RS10035 and HP15_RS15175 and HP15_RS13430 and HP15_RS04635 and HP15_RS05470 and HP15_RS20225) or (HP15_RS15155 and HP15_RS13450) or (HP15_RS20215 and HP15_RS13440 and HP15_RS15165 and HP15_RS10025 and HP15_RS04650) or (HP15_RS13435 and HP15_RS10030 and HP15_RS15170 and HP15_RS04630 and HP15_RS20205) or (HP15_RS04645 and HP15_RS20210 and HP15_RS05485 and HP15_RS10020 and HP15_RS13445 and HP15_RS15160) or HP15_RS20220 | -
nonpolar-amino-acid-transporting ATPase | H2O [cytosol] + ATP [cytosol] + L-Methionine [extracellular space] -> ADP [cytosol] + Phosphate [cytosol] + L-Methionine [cytosol] + H+ [cytosol] | several | 3.6.3.22 | HP15_RS19295 and HP15_RS19290 | -
ATP phosphohydrolase (polar-amino-acid-importing) | H2O [cytosol] + ATP [cytosol] + L-Histidine [extracellular space] -> ADP [cytosol] + Phosphate [cytosol] + H+ [cytosol] + L-Histidine [cytosol] | several | 3.6.3.21 | HP15_RS15045 or HP15_RS15050 | -
ethanesulfonate transport via ABC system | H2O [cytosol] + ATP [cytosol] + ethanesulfonate [extracellular space] -> ADP [cytosol] + Phosphate [cytosol] + H+ [cytosol] + ethanesulfonate [cytosol] | several | - | HP15_RS15780 and HP15_RS15775 | -
ATP phosphohydrolase (taurine-importing) | H2O [cytosol] + ATP [cytosol] + Taurine [extracellular space] -> ADP [cytosol] + Phosphate [cytosol] + H+ [cytosol] + Taurine [cytosol] | several | 3.6.3.36, 3.A.1.17.- | HP15_RS15780 and HP15_RS15775 | -
spermidine transport via ABC system | H2O [cytosol] + ATP [cytosol] + Spermidine [extracellular space] -> ADP [cytosol] + Phosphate [cytosol] + H+ [cytosol] + Spermidine [cytosol] | several | 3.6.3.31 | HP15_RS20050 and HP15_RS20070 and HP15_RS20055 and HP15_RS04695 and HP15_RS20060 and HP15_RS20080 and HP15_RS04690 and HP15_RS20065 and HP15_RS20075 and HP15_RS20045 and HP15_RS04685 | -
Pantothenate sodium symporter | PAN [extracellular space] + Na+ [extracellular space] <-> PAN [cytosol] + Na+ [cytosol] | several | - | HP15_RS10995 | -
D-methionine transport via ABC system | H2O [cytosol] + ATP [cytosol] + D-Methionine [extracellular space] -> ADP [cytosol] + Phosphate [cytosol] + H+ [cytosol] + D-Methionine [cytosol] | several | 7.4.2.j | HP15_RS19295 and HP15_RS19290 | -
ATP phosphohydrolase (polar-amino-acid-importing) | H2O [cytosol] + ATP [cytosol] + L-Lysine [extracellular space] -> ADP [cytosol] + Phosphate [cytosol] + L-Lysine [cytosol] + H+ [cytosol] | several | 3.6.3.21 | HP15_RS15040 | -
putrescine transport via ABC system | H2O [cytosol] + ATP [cytosol] + Putrescine [extracellular space] -> ADP [cytosol] + Phosphate [cytosol] + H+ [cytosol] + Putrescine [cytosol] | several | 3.6.3.31 | HP15_RS20050 and HP15_RS20065 and HP15_RS20070 and HP15_RS20055 and HP15_RS20080 and HP15_RS04695 and HP15_RS20060 and HP15_RS04690 and HP15_RS04685 and HP15_RS20075 and HP15_RS20045 | -
ATP phosphohydrolase (disaccharide-importing) | H2O [cytosol] + ATP [cytosol] + Amylotriose [extracellular space] -> ADP [cytosol] + Phosphate [cytosol] + H+ [cytosol] + Amylotriose [cytosol] | several | 3.6.3.18 | HP15_RS14670 | -
ATP phosphohydrolase (polar-amino-acid-importing) | H2O [cytosol] + ATP [cytosol] + L-Aspartate [extracellular space] -> ADP [cytosol] + Phosphate [cytosol] + L-Aspartate [cytosol] + H+ [cytosol] | several | 3.6.3.21 | HP15_RS10945 and HP15_RS10950 and HP15_RS10940 | -
Maltose-ABC transport | H2O [cytosol] + ATP [cytosol] + Maltose [extracellular space] -> ADP [cytosol] + Phosphate [cytosol] + H+ [cytosol] + Maltose [cytosol] | several | 3.6.3.18, 3.6.3.19, 3.A.1.1.- | HP15_RS14670 | -
ATP phosphohydrolase (polar-amino-acid-importing) | H2O [cytosol] + ATP [cytosol] + L-Glutamate [extracellular space] -> ADP [cytosol] + Phosphate [cytosol] + L-Glutamate [cytosol] + H+ [cytosol] | several | 3.6.3.21 | HP15_RS10945 and HP15_RS10950 and HP15_RS10940 | -
Isethionate transport via ABC system | H2O [cytosol] + ATP [cytosol] + Isethionate [extracellular space] -> ADP [cytosol] + Phosphate [cytosol] + H+ [cytosol] + Isethionate [cytosol] | several | - | HP15_RS15780 and HP15_RS15775 | -
butanesulfonate transport via ABC system | H2O [cytosol] + ATP [cytosol] + butanesulfonate [extracellular space] -> ADP [cytosol] + Phosphate [cytosol] + H+ [cytosol] + butanesulfonate [cytosol] | several | - | HP15_RS15780 and HP15_RS15775 | -
Glycine betaine transport via ABC system | H2O [cytosol] + ATP [cytosol] + BET [extracellular space] -> ADP [cytosol] + Phosphate [cytosol] + H+ [cytosol] + BET [cytosol] | several | 3.A.1.12.- | HP15_RS16350 and HP15_RS04955 | -
nonpolar-amino-acid-transporting ATPase | H2O [cytosol] + ATP [cytosol] + L-Proline [extracellular space] -> ADP [cytosol] + Phosphate [cytosol] + H+ [cytosol] + L-Proline [cytosol] | several | 3.6.3.22 | HP15_RS16350 and HP15_RS04955 | -
sulfoacetate transport via ABC system | H2O [cytosol] + ATP [cytosol] + Sulfoacetate [extracellular space] -> ADP [cytosol] + Phosphate [cytosol] + H+ [cytosol] + Sulfoacetate [cytosol] | several | - | HP15_RS15780 and HP15_RS15775 | -
maltohexaose transport via ABC system | H2O [cytosol] + ATP [cytosol] + Maltohexaose [extracellular space] -> ADP [cytosol] + Phosphate [cytosol] + H+ [cytosol] + Maltohexaose [cytosol] | several | - | HP15_RS14670 | -
nonpolar-amino-acid-transporting ATPase | H2O [cytosol] + ATP [cytosol] + L-Isoleucine [extracellular space] -> ADP [cytosol] + Phosphate [cytosol] + H+ [cytosol] + L-Isoleucine [cytosol] | several | 3.6.3.22 | (HP15_RS10035 and HP15_RS15175 and HP15_RS13430 and HP15_RS04635 and HP15_RS05470 and HP15_RS20225) or (HP15_RS15155 and HP15_RS13450) or (HP15_RS20215 and HP15_RS13440 and HP15_RS15165 and HP15_RS10025 and HP15_RS04650) or (HP15_RS13435 and HP15_RS10030 and HP15_RS04630 and HP15_RS15170 and HP15_RS20205) or (HP15_RS04645 and HP15_RS20210 and HP15_RS05485 and HP15_RS10020 and HP15_RS13445 and HP15_RS15160) | -
methanesulfonate transport via ABC system | H2O [cytosol] + ATP [cytosol] + methanesulfonate [extracellular space] -> ADP [cytosol] + Phosphate [cytosol] + H+ [cytosol] + methanesulfonate [cytosol] | several | - | HP15_RS15780 and HP15_RS15775 | -
ATP phosphohydrolase (polar-amino-acid-importing) | H2O [cytosol] + ATP [cytosol] + L-Glutamine [extracellular space] -> ADP [cytosol] + Phosphate [cytosol] + L-Glutamine [cytosol] + H+ [cytosol] | several | 3.6.3.21, 7.4.2.1 | HP15_RS14460 and HP15_RS07150 and HP15_RS14465 | -
nonpolar-amino-acid-transporting ATPase | H2O [cytosol] + ATP [cytosol] + L-Valine [extracellular space] -> ADP [cytosol] + Phosphate [cytosol] + H+ [cytosol] + L-Valine [cytosol] | several | 3.6.3.22 | (HP15_RS10035 and HP15_RS15175 and HP15_RS13430 and HP15_RS04635 and HP15_RS05470 and HP15_RS20225) or (HP15_RS15155 and HP15_RS13450) or (HP15_RS20215 and HP15_RS13440 and HP15_RS15165 and HP15_RS10025 and HP15_RS04650) or (HP15_RS13435 and HP15_RS10030 and HP15_RS04630 and HP15_RS15170 and HP15_RS20205) or (HP15_RS04645 and HP15_RS20210 and HP15_RS05485 and HP15_RS10020 and HP15_RS13445 and HP15_RS15160) | -
manganese transport in via proton symport | Mn2+ [extracellular space] + H+ [extracellular space] -> Mn2+ [cytosol] + H+ [cytosol] | several | 2.A.55.-.- | - | -
ornithine transport via ABC system | H2O [cytosol] + ATP [cytosol] + Ornithine [extracellular space] -> ADP [cytosol] + Phosphate [cytosol] + Ornithine [cytosol] + H+ [cytosol] | several | 3.6.3.21 | HP15_RS15040 | -
arginine/ornithine antiporter | L-Arginine [extracellular space] + Ornithine [cytosol] <-> L-Arginine [cytosol] + Ornithine [extracellular space] | several | - | HP15_RS19670 | -